Pathway: Amino sugar and nucleotide sugar metabolism - Chlamydia trachomatis B/Jali20/OT
KEGG pathway ctj00520
Organism: Chlamydia trachomatis B/Jali20/OT (Prokaryotes > Bacteria > Chlamydiota > Chlamydia)
The steps and any description are KEGG's general ones. This genome's genes are matched to them by orthology.
Class: Metabolism > Glycan biosynthesis and metabolism

## UDP-GlcNAc biosynthesis, prokaryotes, Fru-6P => UDP-GlcNAc (module M00909, complete in this genome)
1. D-Fructose 6-phosphate => D-Glucosamine 6-phosphate. L-Glutamine + D-Fructose 6-phosphate <=> L-Glutamate + D-Glucosamine 6-phosphate (R00768, EC 2.6.1.16). Catalysed by glutamine---fructose-6-phosphate transaminase (isomerizing): glmS (JALI_8241).
2. D-Glucosamine 6-phosphate <=> alpha-D-Glucosamine 1-phosphate. alpha-D-Glucosamine 1-phosphate <=> D-Glucosamine 6-phosphate (R02060, EC 5.4.2.10). Catalysed by phosphoglucosamine mutase: JALI_8231.
3. alpha-D-Glucosamine 1-phosphate => N-Acetyl-alpha-D-glucosamine 1-phosphate. Acetyl-CoA + alpha-D-Glucosamine 1-phosphate <=> CoA + N-Acetyl-alpha-D-glucosamine 1-phosphate (R05332, EC 2.3.1.157). Catalysed by glucosamine-1-phosphate N-acetyltransferase: glmU (JALI_6331).
4. N-Acetyl-alpha-D-glucosamine 1-phosphate => UDP-N-acetyl-alpha-D-glucosamine. UTP + N-Acetyl-alpha-D-glucosamine 1-phosphate <=> Diphosphate + UDP-N-acetyl-alpha-D-glucosamine (R00416, EC 2.7.7.23). Catalysed by UDP-N-acetylglucosamine/UDP-N-acetylgalactosamine diphosphorylase: JALI_7201.

## UDP-MurNAc biosynthesis, Fru-6P => UDP-MurNAc (module M00995, partly present)
1. D-Fructose 6-phosphate => D-Glucosamine 6-phosphate. Reaction R00768 (glmS), as in step 1 of module M00909.
2. D-Glucosamine 6-phosphate <=> alpha-D-Glucosamine 1-phosphate. Reaction R02060 (JALI_8231), as in step 2 of module M00909.
3. alpha-D-Glucosamine 1-phosphate => N-Acetyl-alpha-D-glucosamine 1-phosphate. Reaction R05332 (glmU), as in step 3 of module M00909.
4. N-Acetyl-alpha-D-glucosamine 1-phosphate => UDP-N-acetyl-alpha-D-glucosamine. Reaction R00416 (JALI_7201), as in step 4 of module M00909.
5. UDP-N-acetyl-alpha-D-glucosamine => UDP-N-acetyl-3-(1-carboxyvinyl)-D-glucosamine. Phosphoenolpyruvate + UDP-N-acetyl-alpha-D-glucosamine <=> UDP-N-acetyl-3-(1-carboxyvinyl)-D-glucosamine + Orthophosphate (R00660, EC 2.5.1.7). Catalysed by UDP-N-acetylglucosamine 1-carboxyvinyltransferase: murA (JALI_4571).
6. UDP-N-acetyl-3-(1-carboxyvinyl)-D-glucosamine => UDP-N-acetylmuramate. UDP-N-acetylmuramate + NAD+ <=> UDP-N-acetyl-3-(1-carboxyvinyl)-D-glucosamine + NADH + H+ (R03191, EC 1.3.1.98). Catalysed by UDP-N-acetylmuramate dehydrogenase: murB (JALI_8391). Alternatively: UDP-N-acetylmuramate + NADP+ <=> UDP-N-acetyl-3-(1-carboxyvinyl)-D-glucosamine + NADPH + H+ (R03192, EC 1.3.1.98). Catalysed by UDP-N-acetylmuramate dehydrogenase: murB.

## Further reactions
* N-Acetyl-alpha-D-galactosamine 1-phosphate <=> UDP-N-acetyl-D-galactosamine. UTP + N-Acetyl-alpha-D-galactosamine 1-phosphate <=> Diphosphate + UDP-N-acetyl-D-galactosamine (R10183, EC 2.7.7.83). Catalysed by UDP-N-acetylglucosamine/UDP-N-acetylgalactosamine diphosphorylase: JALI_7201.
* D-Mannose 6-phosphate <=> D-Mannose 1-phosphate (R01818, EC 5.4.2.8). Catalysed by phosphomannomutase: mrsA (JALI_2901).
* alpha-D-Glucose 6-phosphate <=> beta-D-Fructose 6-phosphate (R02740, EC 5.3.1.9). Catalysed by glucose-6-phosphate isomerase: pgi (JALI_3761).
* alpha-D-Glucose 6-phosphate <=> D-Fructose 6-phosphate (R13199, EC 5.3.1.9). Catalysed by glucose-6-phosphate isomerase: pgi.
* D-Glucose 1-phosphate <=> ADP-glucose. ATP + D-Glucose 1-phosphate <=> Diphosphate + ADP-glucose (R00948, EC 2.7.7.27). Catalysed by glucose-1-phosphate adenylyltransferase: glgC (JALI_4911).

## Modules complete in this genome
* UDP-GlcNAc biosynthesis, prokaryotes, Fru-6P => UDP-GlcNAc (M00909)
